Cardiolipin Biosynthesis CL(18:0/20:3(11Z,14Z,17Z)/14:0/22:5(4Z,7Z,10Z,13Z,16Z)) (SMP0213188)

Organism: Homo sapiens
Category: Metabolite Pathway / Metabolic

Description:
Cardiolipin (CL) is an important component of the inner mitochondrial membrane where it constitutes about 20% of the total lipid composition. It is essential for the optimal function of numerous enzymes that are involved in mitochondrial energy metabolism (Wikipedia). Cardiolipin biosynthesis occurs mainly in the mitochondria, but there also exists an alternative synthesis route for CDP-diacylglycerol that takes place in the endoplasmic reticulum. This second route may supplement this pathway. All membrane-localized enzymes are coloured dark green in the image. First, dihydroxyacetone phosphate (or glycerone phosphate) from glycolysis is used by the cytosolic enzyme glycerol-3-phosphate dehydrogenase [NAD(+)] to synthesize sn-glycerol 3-phosphate. Second, the mitochondrial outer membrane enzyme glycerol-3-phosphate acyltransferase esterifies an acyl-group to the sn-1 position of sn-glycerol 3-phosphate to form 1-acyl-sn-glycerol 3-phosphate (lysophosphatidic acid or LPA). Third, the enzyme 1-acyl-sn-glycerol-3-phosphate acyltransferase converts LPA into phosphatidic acid (PA or 1,2-diacyl-sn-glycerol 3-phosphate) by esterifying an acyl-group to the sn-2 position of the glycerol backbone. PA is then transferred to the inner mitochondrial membrane to continue cardiolipin synthesis. Fourth, magnesium-dependent phosphatidate cytidylyltransferase catalyzes the conversion of PA into CDP-diacylglycerol. Fifth, CDP-diacylglycerol--glycerol-3-phosphate 3-phosphatidyltransferase synthesizes phosphatidylglycerophosphate (PGP). Sixth, phosphatidylglycerophosphatase and protein-tyrosine phosphatase dephosphorylates PGP to form phosphatidylglycerol (PG). Last, cardiolipin synthase catalyzes the synthesis of cardiolipin by transferring a phosphatidyl group from a second CDP-diacylglycerol to PG. It requires a divalent metal cation cofactor.

Reactions among these elements:
1. Dihydroxyacetone phosphate + NADH => Glycerol 3-phosphate + NAD; catalysed by Glycerol-3-phosphate dehydrogenase [NAD(+)], cytoplasmic (GPD1)

Proteins:
Glycerol-3-phosphate dehydrogenase [NAD(+)], cytoplasmic (GPD1, P21695); 1-Acyl-sn-glycerol-3-phosphate acyltransferase epsilon (AGPAT5, Q9NUQ2); Phosphatidate cytidylyltransferase 2 (CDS2, O95674); CDP-diacylglycerol--glycerol-3-phosphate 3-phosphatidyltransferase, mitochondrial (PGS1, Q32NB8); Phosphatidylglycerophosphatase and protein-tyrosine phosphatase 1 (PTPMT1, Q8WUK0); Cardiolipin synthase (CRLS1, Q9UJA2); Glycerol-3-phosphate acyltransferase

Genes in the diagram:
GPAM

Metabolites:
Coenzyme A; Cytidine monophosphate; Cytidine triphosphate; Dihydroxyacetone phosphate; Eicosatrienoyl-CoA; Glycerol 3-phosphate; Heptadecanoyl-CoA; Hydrogen Ion; LysoPA(18:0/0:0); NAD; NADH; PG(16:0/16:0); Phosphate; Pyrophosphate; Water

References:
PMID 16678169, PMID 21173190, PMID 22409430, PMID 16460752, PMID 24549054, PMID 7772607, PMID 14702039, PMID 17974005